filtered-Reactions.tbl (DriesClose/Validation-PaRMMoSaHN): 1,3-propanediol biosynthesis (engineered)
Organism: an organism or community that the file does not name
28 reactions and 9 genes.

1. D-glucose-6-phosphate aldose-ketose-isomerase, EC 5.3.1.9
   D-glucose-6-phosphate <=> D-fructose-6-phosphate  (cytosol)
   Genes: OCPOBL_16605 or OCPOBL_20340
   KEGG R00771; MetaNetX MNXR106678

2. ATP:D-fructose-6-phosphate 1-phosphotransferase, EC 2.7.1.11
   ATP + D-fructose-6-phosphate => H+ + ADP + D-fructose-1,6-bisphosphate  (cytosol)
   Genes: OCPOBL_20370 or OCPOBL_22900
   KEGG R00756; MetaNetX MNXR106666

3. D-fructose-1,6-bisphosphate D-glyceraldehyde-3-phosphate-lyase (glycerone-phosphate-forming), EC 4.1.2.13, 4.1.2.7
   D-fructose-1,6-bisphosphate <=> Glycerone-phosphate + Glyceraldehyde3-phosphate  (cytosol)
   Genes: OCPOBL_10280 or OCPOBL_11125
   KEGG R01068; MetaNetX MNXR99459

4. sn-Glycerol-3-phosphate:NAD+ 2-oxidoreductase, EC 1.1.1.8
   H+ + NADH + Glycerone-phosphate => NAD + Glycerol-3-phosphate  (cytosol)
   Genes: OCPOBL_05485
   KEGG R00842; MetaNetX MNXR99876

5. Sedoheptulose 1,7-bisphosphate D-glyceraldehyde-3-phosphate-lyase, EC 4.1.2.13, 4.1.2.7
   Sedoheptulose 1,7-bisphosphate <=> Glycerone-phosphate + D-Erythrose4-phosphate  (cytosol)
   Genes: OCPOBL_10280 or OCPOBL_11125
   KEGG R01829; MetaNetX MNXR99461

6. D-Fructose 1-phosphate D-glyceraldehyde-3-phosphate-lyase, EC 4.1.2.13, 4.1.2.7
   D-fructose-1-phosphate <=> Glycerone-phosphate + D-Glyceraldehyde  (cytosol)
   Genes: OCPOBL_10280 or OCPOBL_11125
   KEGG R02568; MetaNetX MNXR99460

7. beta-D-fructose-1,6-bisphosphate D-glyceraldehyde-3-phosphate-lyase (glycerone-phosphate-forming), EC 4.1.2.13, 4.1.2.7
   1,6-di-O-phosphonato-beta-D-fructofuranose <=> Glycerone-phosphate + Glyceraldehyde3-phosphate  (cytosol)
   Genes: OCPOBL_10280 or OCPOBL_11125

8. CTP:D-fructose-6-phosphate 1-phosphotransferase, EC 2.7.1.11
   CTP + D-fructose-6-phosphate => H+ + CDP + D-fructose-1,6-bisphosphate  (cytosol)
   Genes: OCPOBL_20370 or OCPOBL_22900
   KEGG R00767; MetaNetX MNXR106674

9. UTP:D-fructose-6-phosphate 1-phosphotransferase, EC 2.7.1.11
   UTP + D-fructose-6-phosphate => H+ + UDP + D-fructose-1,6-bisphosphate  (cytosol)
   Genes: OCPOBL_20370 or OCPOBL_22900
   KEGG R00769; MetaNetX MNXR106676

10. ITP:D-fructose-6-phosphate 1-phosphotransferase, EC 2.7.1.11
   ITP + D-fructose-6-phosphate => H+ + IDP + D-fructose-1,6-bisphosphate  (cytosol)
   Genes: OCPOBL_20370 or OCPOBL_22900
   KEGG R00770; MetaNetX MNXR106677

11. beta-D-Glucose 6-phosphate ketol-isomerase, EC 5.3.1.9
   beta-D-Glucose 6-phosphate <=> D-fructose-6-phosphate  (cytosol)
   Genes: OCPOBL_16605 or OCPOBL_20340

12. glycerol hydro-lyase (3-hydroxypropanal-forming), EC 4.2.1.30
   Glycerol => H2O + 3-Hydroxypropanal  (cytosol)
   Genes: OCPOBL_06600
   KEGG R01047; MetaNetX MNXR100324

13. Glycerol hydro-lyase, EC 4.2.1.30
   Glycerol => H2O + Lactaldehyde  (cytosol)
   Genes: OCPOBL_06600

14. ATP:Sedoheptulose 7-phosphate 1-phosphotransferase, EC 2.7.1.11
   ATP + Sedoheptulose7-phosphate => H+ + ADP + Sedoheptulose 1,7-bisphosphate  (cytosol)
   Genes: OCPOBL_20370 or OCPOBL_22900
   KEGG R01843; MetaNetX MNXR102510

15. CTP:Sedoheptulose 7-phosphate 1-phosphotransferase, EC 2.7.1.11
   CTP + Sedoheptulose7-phosphate => H+ + CDP + Sedoheptulose 1,7-bisphosphate  (cytosol)
   Genes: OCPOBL_20370 or OCPOBL_22900

16. UTP:Sedoheptulose 7-phosphate 1-phosphotransferase, EC 2.7.1.11
   UTP + Sedoheptulose7-phosphate => H+ + UDP + Sedoheptulose 1,7-bisphosphate  (cytosol)
   Genes: OCPOBL_20370 or OCPOBL_22900

17. ITP:Sedoheptulose 7-phosphate 1-phosphotransferase, EC 2.7.1.11
   ITP + Sedoheptulose7-phosphate => H+ + IDP + Sedoheptulose 1,7-bisphosphate  (cytosol)
   Genes: OCPOBL_20370 or OCPOBL_22900

18. alpha-D-Glucose 6-phosphate ketol-isomerase, EC 5.3.1.9
   D-glucose-6-phosphate <=> beta-D-Glucose 6-phosphate  (cytosol)
   Genes: OCPOBL_16605 or OCPOBL_20340

19. ATP:D-tagatose-6-phosphate 1-phosphotransferase, EC 2.7.1.11
   ATP + D-Tagatose 6-phosphate => H+ + ADP + D-Tagatose 1,6-biphosphate  (cytosol)
   Genes: OCPOBL_17685 or OCPOBL_20370 or OCPOBL_22900
   KEGG R03236; MetaNetX MNXR102509

20. CTP:D-Tagatose 6-phosphate 1-phosphotransferase, EC 2.7.1.11
   CTP + D-Tagatose 6-phosphate => H+ + CDP + D-Tagatose 1,6-biphosphate  (cytosol)
   Genes: OCPOBL_20370 or OCPOBL_22900
   KEGG R03237; MetaNetX MNXR108039

21. UTP:D-Tagatose 6-phosphate 1-phosphotransferase, EC 2.7.1.11
   UTP + D-Tagatose 6-phosphate => H+ + UDP + D-Tagatose 1,6-biphosphate  (cytosol)
   Genes: OCPOBL_20370 or OCPOBL_22900
   KEGG R03238; MetaNetX MNXR108040

22. ITP:D-Tagatose 6-phosphate 1-phosphotransferase, EC 2.7.1.11
   ITP + D-Tagatose 6-phosphate => H+ + IDP + D-Tagatose 1,6-biphosphate  (cytosol)
   Genes: OCPOBL_20370 or OCPOBL_22900
   KEGG R03239; MetaNetX MNXR108041

23. Glycerol hydro-lyase, EC 4.2.1.30
   Glycerol => H2O + D-Lactaldehyde  (cytosol)
   Genes: OCPOBL_06600

24. alpha-D-Glucose 6-phosphate ketol-isomerase, EC 5.3.1.9
   6-O-phosphonato-alpha-D-glucopyranose <=> 6-O-phosphonato-beta-D-fructofuranose  (cytosol)
   Genes: OCPOBL_16605 or OCPOBL_20340

25. CTP:D-fructose-6-phosphate 1-phosphotransferase, EC 2.7.1.11
   CTP + 6-O-phosphonato-beta-D-fructofuranose => H+ + CDP + 1,6-di-O-phosphonato-beta-D-fructofuranose  (cytosol)
   Genes: OCPOBL_20370 or OCPOBL_22900

26. UTP:D-fructose-6-phosphate 1-phosphotransferase, EC 2.7.1.11
   UTP + 6-O-phosphonato-beta-D-fructofuranose => H+ + UDP + 1,6-di-O-phosphonato-beta-D-fructofuranose  (cytosol)
   Genes: OCPOBL_20370 or OCPOBL_22900

27. ITP:D-fructose-6-phosphate 1-phosphotransferase, EC 2.7.1.11
   ITP + 6-O-phosphonato-beta-D-fructofuranose => H+ + IDP + 1,6-di-O-phosphonato-beta-D-fructofuranose  (cytosol)
   Genes: OCPOBL_20370 or OCPOBL_22900

28. ATP:D-fructose-6-phosphate 1-phosphotransferase, EC 2.7.1.11
   ATP + 6-O-phosphonato-beta-D-fructofuranose => H+ + ADP + 1,6-di-O-phosphonato-beta-D-fructofuranose  (cytosol)
   Genes: OCPOBL_20370 or OCPOBL_22900

Genes: OCPOBL_20370, OCPOBL_22900, OCPOBL_16605, OCPOBL_20340, OCPOBL_05485, OCPOBL_06600, OCPOBL_10280, OCPOBL_11125, OCPOBL_17685